SRR9205872.asm1 (Gibbons-Lab/2021_microbiome_course_data): Alanine and Aspartate Metabolism
Organism: an organism or community that the file does not name
10 reactions and 14 genes.
The model file names no subsystems; reactions are grouped by the subsystem or pathway that their identifiers have in BiGG, VMH, KEGG or MetaCyc, so a group may be only a fragment of its pathway.

- L-Alanine <-> D-Alanine in the cytosol. Alanine racemase (EC 5.1.1.1), encoded by k141_1226_26 or k141_2083_15. Rhea 20249, 20250; KEGG R00401; MetaNetX MNXR95693.
- 2-Oxoglutarate + L-Alanine <-> L-Glutamate + Pyruvate in the cytosol. L-alanine transaminase (EC 2.6.1.2), encoded by k141_198_50 or k141_343_18 or k141_666_8. Rhea 19453, 19454; KEGG R00258; MetaNetX MNXR95698.
- 2-Oxoglutarate + L-Aspartate <-> L-Glutamate + Oxaloacetate in the cytosol. Aspartate transaminase (EC 2.6.1.1), encoded by k141_198_50 or k141_2151_20 or k141_343_18 or k141_666_8. Rhea 21824, 21825; KEGG R00355; MetaNetX MNXR96079.
- L-Alanine + Oxaloacetate <-> L-Aspartate + Pyruvate in the cytosol. E L-alanine-alpha-keto acid aminotransferase (EC 2.6.1.12), encoded by k141_1835_1. KEGG R00400; MetaNetX MNXR96100.
- L-Aspartate + ATP + L-Glutamine + H2O -> AMP + L-Asparagine + L-Glutamate + H+ + Diphosphate in the cytosol. Asparagine synthase (glutamine-hydrolysing) (EC 6.3.5.4), encoded by k141_982_146. Rhea 12228, 12229; KEGG R00578; MetaNetX MNXR96059.
- L-Asparagine + H2O -> L-Aspartate + Ammonium in the cytosol. L-asparaginase (EC 3.5.1.1, 3.5.1.38, 3.5.5.4), encoded by k141_197_13 or k141_198_12 or k141_227_11 or k141_982_146. Rhea 21016, 21017; KEGG R00485; MetaNetX MNXR96056.
- L-Aspartate + ATP + Ammonium -> AMP + L-Asparagine + H+ + Diphosphate in the cytosol. Asparagine synthetase (EC 6.3.1.1, 6.3.5.4), encoded by k141_227_11 or k141_719_62. Rhea 11372, 11373; KEGG R00483; MetaNetX MNXR96060.
- L-Aspartate + H2O + O2 -> Hydrogen peroxide + Ammonium + Oxaloacetate in the cytosol. L-aspartate oxidase (EC 1.4.3.16, 1.4.3.2), encoded by k141_1041_7. Rhea 19025, 19026; KEGG R00357; MetaNetX MNXR96088.
- L-Aspartate -> Fumarate + Ammonium in the cytosol. L-aspartase (EC 4.3.1.1), encoded by k141_227_13. Rhea 16601, 16602; KEGG R00490; MetaNetX MNXR96099.
- L-Asparagine + H2O -> L-Aspartate + Ammonium in the periplasm. L-asparaginase (EC 3.5.1.1, 3.5.1.38, 3.5.5.4), encoded by k141_198_12 or k141_227_11. Rhea 21016, 21017; KEGG R00485; MetaNetX MNXR96056.